Caffeine metabolism in Bacillus mycoides CER057
Subsystem of AGORA2 Bacillus mycoides CER057, a genome-scale metabolic model of Bacillus mycoides CER057, version 2.01. It holds 4 reactions and 1 gene.

1. 1,7-dimethylxanthine:oxygen oxidoreductase (17DMXOR)
   H2O + O2 + Paraxanthine => 1,7-Dimethyluric acid + Hydrogen peroxide  (cytosol)
   Genes: WP_002128496.1

2. 1-methylxanthine:oxygen oxidoreductase (1MXOR)
   1-Methylxanthine + H2O + O2 => 1-Methyluric acid + Hydrogen peroxide  (cytosol)
   Genes: WP_002128496.1

3. 3,7-dimethylxanthine:oxygen oxidoreductase (37DMXOR)
   3,7-Dimethylxanthine + H2O + O2 => 3,7-Dimethyluric acid + Hydrogen peroxide  (cytosol)
   Genes: WP_002128496.1

4. 7-methylxanthine:oxygen oxidoreductase (MXOR)
   7-Methylxanthine + H2O + O2 => 7-Methyluric acid + Hydrogen peroxide  (cytosol)
   Genes: WP_002128496.1